AGORA 1.03 Corynebacterium ammoniagenes DSM 20306: Pentose phosphate pathway
Organism: Corynebacterium ammoniagenes DSM 20306
19 reactions and 18 genes.

1. Deoxyribokinase (DRBK), EC 2.7.1.15
   ATP + 2-deoxy-D-ribose -> 2-deoxy-D-ribose 5-phosphate(2-) + ADP + H+  (cytosol)
   Genes: g.2775.peg.1130

2. 2-dehydro-3-deoxy-D-gluconate-6-phosphate (EDA_R)
   2-Dehydro-3-deoxy-D-gluconate 6-phosphate <-> Glyceraldehyde 3-phosphate + pyruvate  (cytosol)
   Genes: 649754.3.peg.2271

3. Transaldolase (TALA), EC 2.2.1.2
   Glyceraldehyde 3-phosphate + Sedoheptulose 7-phosphate <-> D-Erythrose 4-phosphate + D-Fructose 6-phosphate  (cytosol)
   Genes: 649754.3.peg.429

4. Sedoheptulose 1,7-bisphosphate D-glyceraldehyde-3-phosphate-lyase (FBA3), EC 4.1.2, 4.1.2.13
   Sedoheptulose 1,7-bisphosphate <-> Dihydroxyacetone phosphate + D-Erythrose 4-phosphate  (cytosol)
   Genes: g.2775.peg.25 or g.2775.peg.696

5. Transketolase (TKT2), EC 2.2.1.1
   D-Erythrose 4-phosphate + D-xylulose 5-phosphate(2-) <-> D-Fructose 6-phosphate + Glyceraldehyde 3-phosphate  (cytosol)
   Genes: 649754.3.peg.428

6. Transketolase (TKT1), EC 2.2.1.1
   alpha-D-Ribose 5-phosphate + D-xylulose 5-phosphate(2-) <-> Glyceraldehyde 3-phosphate + Sedoheptulose 7-phosphate  (cytosol)
   Genes: 649754.3.peg.428

7. ATPSedoheptulose 7-phosphate 1-phosphotransferase (PFK_3), EC 2.7.1, 2.7.1.11
   ATP + Sedoheptulose 7-phosphate -> ADP + H+ + Sedoheptulose 1,7-bisphosphate  (cytosol)
   Genes: g.2775.peg.1329

8. beta-D-Glucose-6-phosphateNADP+ 1-oxoreductase (G6PBDH), EC 1.1.1.363, 1.1.1.49
   beta-D-glucose 6-phosphate + NADP+ <-> 6-phospho-D-glucono-1,5-lactone + H+ + NADPH  (cytosol)
   Genes: 649754.3.peg.430

9. Glucose 6-Phosphate Dehydrogenase (G6PDH2r), EC 1.1.1.363, 1.1.1.49
   D-Glucose 6-phosphate + NADP+ <-> 6-phospho-D-glucono-1,5-lactone + H+ + NADPH  (cytosol)
   Genes: 649754.3.peg.430

10. 6-Phosphogluconolactonase (PGL), EC 3.1.1.31
   6-phospho-D-glucono-1,5-lactone + H2O -> 6-Phospho-D-gluconate + H+  (cytosol)
   Genes: 649754.3.peg.432

11. Phosphogluconate Dehydrogenase (GND), EC 1.1.1.351, 1.1.1.44
   6-Phospho-D-gluconate + NADP+ -> CO2 + NADPH + D-ribulose 5-phosphate(2-)  (cytosol)
   Genes: 649754.3.peg.348

12. Ribulose 5-Phosphate 3-Epimerase (RPE), EC 5.1.3.1
   D-ribulose 5-phosphate(2-) <-> D-xylulose 5-phosphate(2-)  (cytosol)
   Genes: g.2775.peg.1259 or g.2775.peg.2179

13. Ribose-5-Phosphate Isomerase (RPI), EC 5.3.1.6
   alpha-D-Ribose 5-phosphate <-> D-ribulose 5-phosphate(2-)  (cytosol)
   Genes: 649754.3.peg.1185

14. phosphogluconate dehydrogenase, NAD-dependent (GND2)
   6-Phospho-D-gluconate + NAD+ -> CO2 + NADH + D-ribulose 5-phosphate(2-)  (cytosol)
   Genes: g.2775.peg.1391

15. gluconokinase (GNK), EC 2.7.1.12
   ATP + D-gluconate -> 6-Phospho-D-gluconate + ADP + H+  (cytosol)
   Genes: g.2775.peg.1277 or g.2775.peg.1277

16. Ribokinase (RBK), EC 2.7.1.15
   ATP + D-ribose -> ADP + H+ + alpha-D-Ribose 5-phosphate  (cytosol)
   Genes: g.2775.peg.1130

17. Phosphoribosylpyrophosphate Synthetase (PRPPS), EC 2.7.6.1
   ATP + alpha-D-Ribose 5-phosphate <-> AMP + H+ + 5-Phospho-alpha-D-ribose 1-diphosphate  (cytosol)
   Genes: g.2775.peg.2354

18. D-Ribulokinase (RBK_D)
   ATP + D-ribulose -> ADP + H+ + D-ribulose 5-phosphate(2-)  (cytosol)
   Genes: g.2775.peg.94

19. Xylulokinase (XYLK), EC 2.7.1.17
   ATP + D-xylulose -> ADP + H+ + D-xylulose 5-phosphate(2-)  (cytosol)
   Genes: g.2775.peg.2291

Genes: g.2775.peg.1130, 649754.3.peg.2271, g.2775.peg.25, g.2775.peg.696, 649754.3.peg.430, 649754.3.peg.348, g.2775.peg.1391, g.2775.peg.1277, g.2775.peg.1329, 649754.3.peg.432, g.2775.peg.2354, g.2775.peg.94, g.2775.peg.1259, g.2775.peg.2179, 649754.3.peg.1185, 649754.3.peg.429, 649754.3.peg.428, g.2775.peg.2291